One subsystem of AAA027L06 (celawson87/reverseEcology), a genome-scale metabolic model of an organism or community that the file does not name: 7 reactions and 3 genes.
The model file names no subsystems; reactions are grouped by the subsystem or pathway that their identifiers have in BiGG, VMH, KEGG or MetaCyc, so a group may be only a fragment of its pathway.

reaction | equation | compartment | EC | gene rule | PMID
(3R)-3-Hydroxyoctanoyl-[acyl-carrier-protein]:NADP+ oxidoreductase | NADP + (R)-3-Hydroxyoctanoyl-[acyl-carrier protein] ⇌ NADPH + H+ + 3-oxooctanoyl-acp | cytosol | 1.1.1.100, 2.3.1.85, 2.3.1.86 | AAA027L06_CDS_769 or AAA027L06_CDS_890 or AAA027L06_CDS_468 | -
(3R)-3-Hydroxytetradecanoyl-[acyl-carrier-protein]:NADP+ | NADP + HMA ⇌ NADPH + H+ + 3-oxotetradecanoyl-acp | cytosol | 1.1.1.100, 2.3.1.85, 2.3.1.86 | AAA027L06_CDS_769 or AAA027L06_CDS_890 or AAA027L06_CDS_468 | -
(3R)-3-Hydroxyhexanoyl-[acyl-carrier-protein]:NADP+ oxidoreductase | NADP + D-3-Hydroxyhexanoyl-[acp] ⇌ NADPH + H+ + 3-Oxohexanoyl-[acp] | cytosol | 1.1.1.100, 2.3.1.85, 2.3.1.86 | AAA027L06_CDS_769 or AAA027L06_CDS_890 or AAA027L06_CDS_468 | -
(3R)-3-Hydroxydodecanoyl-[acyl-carrier-protein]:NADP+ oxidoreductase | NADP + D-3-Hydroxydodecanoyl-[acp] ⇌ NADPH + H+ + 3-oxododecanoyl-acp | cytosol | 1.1.1.100, 2.3.1.85, 2.3.1.86 | AAA027L06_CDS_769 or AAA027L06_CDS_890 or AAA027L06_CDS_468 | -
(3R)-3-Hydroxypalmitoyl-[acyl-carrier-protein]:NADP+ oxidoreductase | NADP + R-3-hydroxypalmitoyl-acyl-carrierprotein- ⇌ NADPH + H+ + 3-oxohexadecanoyl-acp | cytosol | 1.1.1.100, 2.3.1.85, 2.3.1.86 | AAA027L06_CDS_769 or AAA027L06_CDS_890 or AAA027L06_CDS_468 | -
(3R)-3-Hydroxybutanoyl-[acyl-carrier protein]:NADP+ oxidoreductase | NADP + (R)-3-Hydroxybutanoyl-[acyl-carrier protein] ⇌ NADPH + H+ + Acetoacetyl-ACP | cytosol | 1.1.1.100, 2.3.1.85, 2.3.1.86 | AAA027L06_CDS_769 or AAA027L06_CDS_890 or AAA027L06_CDS_468 | -
(3R)-3-Hydroxydecanoyl-[acyl-carrier-protein]:NADP+ oxidoreductase | NADP + (R)-3-Hydroxydecanoyl-[acyl-carrier protein] ⇌ NADPH + H+ + 3-oxodecanoyl-acp | cytosol | 1.1.1.100, 2.3.1.85, 2.3.1.86 | AAA027L06_CDS_769 or AAA027L06_CDS_890 or AAA027L06_CDS_468 | -

Genes: AAA027L06_CDS_769, AAA027L06_CDS_890, AAA027L06_CDS_468

Subsystem: Fatty acid biosynthesis